E. coli iJR904 (bioasp/meneco-pp): Citric Acid Cycle
Organism: an organism or community that the file does not name
13 reactions.
The model file names no subsystems; reactions are grouped by the subsystem or pathway that their identifiers have in BiGG, VMH, KEGG or MetaCyc, so a group may be only a fragment of its pathway.

1. Aconitate hydratase, EC 4.2.1.3
   Citrate <-> Isocitrate  (cytosol)

2. Isocitrate dehydrogenase (NADP), EC 1.1.1.42
   Isocitrate + NADP+ <-> CO2 + 2-Oxoglutarate + NADPH  (cytosol)

3. 2-Oxogluterate dehydrogenase, EC 1.2.1.52, 1.2.4.2, 1.8.1.4
   2-Oxoglutarate + CoA + NAD+ -> CO2 + Succinyl-CoA + NADH  (cytosol)

4. Succinyl-CoA synthetase (ADP-forming), EC 6.2.1.5
   ATP C10H12N5O13P3 + CoA + Succinate <-> ADP C10H12N5O10P2 + Succinyl-CoA + Phosphate  (cytosol)

5. Citrate lyase, EC 4.1.3.6
   Citrate -> Acetate + Oxaloacetate  (cytosol)

6. Citrate synthase, EC 2.3.3.1, 2.3.3.16, 2.3.3.3
   Acetyl-CoA + H2O + Oxaloacetate -> H+ + Citrate + CoA  (cytosol)

7. Malate dehydrogenase, EC 1.1.1.299, 1.1.1.37
   mal-L + NAD+ <-> H+ + Oxaloacetate + NADH  (cytosol)

8. Fumarate reductase
   Fumarate + Menaquinol 8 -> Succinate + Menaquinone 8  (cytosol)

9. Malate dehydrogenase (menaquinone 8 as acceptor)
   mal-L + Menaquinone 8 -> Menaquinol 8 + Oxaloacetate  (cytosol)

10. SUCD1i
   FAD + Succinate -> FADH2 + Fumarate  (cytosol)

11. Fumarate reductase, EC 1.3.99.1
   2-Demethylmenaquinol 8 + Fumarate -> Succinate + 2-Demethylmenaquinone 8  (cytosol)

12. Fumarase, EC 4.2.1.2
   Fumarate + H2O <-> mal-L  (cytosol)

13. Malate dehydrogenase (ubiquinone 8 as acceptor)
   mal-L + Ubiquinone-8 -> Ubiquinol-8 + Oxaloacetate  (cytosol)